Model Exported from COBRA Toolbox (emilpaulitz/PCM): transport
Organism: an organism or community that the file does not name
151 reactions and 9 genes.

1. ABC Acyl Transporter D family member 2, chloroplastic, EC 7.-.-.-
   [FA0705] CoA 16:0 [Palmitoyl-CoA] [outerChloroplastEnvelopeMembrane] + 0.0223836 prot_G00280 [chloroplast] => [FA0705] CoA 16:0 [Palmitoyl-CoA] [cytosol]
   Genes: ATBla_1_1G49570

2. ABC Acyl Transporter D family member 2, chloroplastic, EC 7.-.-.-
   [FA0705] CoA 18:0 [Stearoyl-CoA] [outerChloroplastEnvelopeMembrane] + 0.0223836 prot_G00280 [chloroplast] => [FA0705] CoA 18:0 [Stearoyl-CoA] [cytosol]
   Genes: ATBla_1_1G49570

3. ABC Acyl Transporter D family member 2, chloroplastic, EC 7.-.-.-
   [FA0705] CoA 18:1(9Z) [Oleoyl-CoA] [outerChloroplastEnvelopeMembrane] + 0.0223836 prot_G00280 [chloroplast] => [FA0705] CoA 18:1(9Z) [Oleoyl-CoA] [cytosol]
   Genes: ATBla_1_1G49570

4. fatty acid binding proteins, EC 7.-.-.-
   [FA0705] CoA 18:2(9Z,12Z) [Linoleoyl-CoA] [chloroplastMembrane] + 0.0223836 prot_G00280 [chloroplast] => [FA0705] CoA 18:2(9Z,12Z) [Linoleoyl-CoA] [cytosol]
   Genes: ATBla_1_1G49570

5. fatty acid binding proteins, EC 7.-.-.-
   [FA0705] CoA 18:3(9Z,12Z,15Z) [Linolenoyl-CoA] [chloroplastMembrane] + 0.0223836 prot_G00280 [chloroplast] => [FA0705] CoA 18:3(9Z,12Z,15Z) [Linolenoyl-CoA] [cytosol]
   Genes: ATBla_1_1G49570

6. protein FATTY ACID EXPORT 1, chloroplastic
   [FA0101] FA 16:0 [chloroplast] + 0.142116 prot_G00656 [chloroplast] => [FA0101] FA 16:0 [outerChloroplastEnvelopeMembrane]
   Genes: ATBla_1_3G52700

7. protein FATTY ACID EXPORT 1, chloroplastic
   [FA0101] FA 18:0 [chloroplast] + 0.142116 prot_G00656 [chloroplast] => [FA0101] FA 18:0 [outerChloroplastEnvelopeMembrane]
   Genes: ATBla_1_3G52700

8. Protein FATTY ACID EXPORT 1, chloroplastic
   [FA0101] FA 18:1(9Z) [chloroplast] + 0.142116 prot_G00656 [chloroplast] => [FA0101] FA 18:1(9Z) [outerChloroplastEnvelopeMembrane]
   Genes: ATBla_1_3G52700

9. 3-Aminopropanal transporter
   3-Aminopropanal [cytosol] => 3-Aminopropanal [chloroplast]
   Note: Uniprot information of subcellular localization of enzymes producing or consuming 3-Aminopropanal

10. CO diffusion of the chloroplast
   CO [chloroplast] => CO [cytosol]
   Note: Unclear fate; let CO be exported

11. transport, Coenzyme-A
   CoA [cytosol] => CoA [chloroplast]

12. transport, Coenzyme-A (reversible)
   CoA [chloroplast] => CoA [cytosol]

13. Fum exporter
   Fumarate [chloroplast] => Fumarate [cytosol]

14. Transport of GDP-L-fucose to rest of the cell
   GDP-L-fucose [chloroplast] => GDP-L-fucose [cytosol]
   Note: required for cell wall biosynthesis doi.org/10.1104/pp.103.022368

15. G6P exporter
   Orthophosphate [chloroplast] + beta-D-glucose 6-phosphate [cytosol] => Orthophosphate [cytosol] + beta-D-glucose 6-phosphate [chloroplast]

16. H-Cys exporter
   Homocysteine [chloroplast] => Homocysteine [cytosol]

17. Lys exporter
   Lysine [chloroplast] => Lysine [cytosol]

18. Transport of myo-Inositol to rest of the cell
   myo-Inositol [chloroplast] => myo-Inositol [cytosol]
   Note: Known to be shared in the whole plant doi.org/10.1105/tpc.10.5.753 doi.org/10.1111/j.1365-3040.1996.tb00023.x

19. Transport of Methylglyoxal from rest of the cell
   Methylglyoxal [cytosol] => Methylglyoxal [chloroplast]
   Note: There is evidence for de-toxification of Methylglyoxal, so add import

20. transport of N-Acetylserotonin
   N-Acetylserotonin [chloroplast] => N-Acetylserotonin [cytosol] + Melatonin precursor export pseudo metabolite [chloroplast]

21. NAD transporter
   NAD+ [cytosol] => NAD+ [chloroplast]

22. NAD transporter (reversible)
   NAD+ [chloroplast] => NAD+ [cytosol]

23. NO2 transporter
   Nitrite [cytosol] => Nitrite [chloroplast]

24. Transport of Pyridoxal phosphate; vitamin B6 from rest of the cell
   Pyridoxal phosphate [cytosol] => Pyridoxal phosphate [chloroplast]
   Note: Biosynthesis is cytosolic (doi.org/10.1073/pnas.0506228102) but B6 and enzymes interconverting its vitamers have been found in chloroplasts (e.g. doi.org/10.1016/j.plaphy.2010.10.003)

25. Polyol transporter 5
   D-Ribose [cytosol] => D-Ribose [chloroplast]

26. PRPP exporter
   5-Phosphoribosyl 1-pyrophosphate [chloroplast] => 5-Phosphoribosyl 1-pyrophosphate [cytosol]

27. Phe exporter
   Phenylalanine [chloroplast] => Phenylalanine [cytosol]

28. Transport of Lactoylglutathione to rest of the cell
   (R)-S-Lactoylglutathione [chloroplast] => (R)-S-Lactoylglutathione [cytosol]
   Note: Evidence for production exists (Q8W593); further pathway unclear; export for metabolism in mitochondria

29. Transport of Selenohomocysteine
   Selenohomocysteine [chloroplast] => Selenohomocysteine [cytosol]

30. Ser exporter
   Serine [chloroplast] => Serine [cytosol]

31. Transport of Succinate to rest of the cell
   Succinate [chloroplast] => Succinate [cytosol]
   Note: Fate of succinate in chloroplasts of plants is unknown; export it

32. transport, PA
   [GP1001] PA(16:0/18:2(9Z,12Z)), eukaryotic [outerChloroplastEnvelopeMembrane] + 0.2215 prot_G00050 [chloroplast] + 0.219409 prot_G00413 [chloroplast] + 0.243687 prot_G00906 [chloroplast] + 0.0643519 prot_Q8VY77 [chloroplast] + 0.370525 prot_Q9M903 [chloroplast] => [GP1001] PA(16:0/18:2(9Z,12Z)), eukaryotic [chloroplastMembrane]
   Genes: ATBla_1_1G28340 and ATBla_1_1G58040 and ATBla_1_3G29550 and At1g27695 and At3g06960

33. transport, PA
   [GP1001] PA(18:2(9Z,12Z)/18:2(9Z,12Z)) [outerChloroplastEnvelopeMembrane] + 0.2215 prot_G00050 [chloroplast] + 0.219409 prot_G00413 [chloroplast] + 0.243687 prot_G00906 [chloroplast] + 0.0643519 prot_Q8VY77 [chloroplast] + 0.370525 prot_Q9M903 [chloroplast] => [GP1001] PA(18:2(9Z,12Z)/18:2(9Z,12Z)) [chloroplastMembrane]
   Genes: ATBla_1_1G28340 and ATBla_1_1G58040 and ATBla_1_3G29550 and At1g27695 and At3g06960

34. transport, PA
   [GP1001] PA(18:1(9Z)_18:2(9Z,12Z)) [outerChloroplastEnvelopeMembrane] + 0.2215 prot_G00050 [chloroplast] + 0.219409 prot_G00413 [chloroplast] + 0.243687 prot_G00906 [chloroplast] + 0.0643519 prot_Q8VY77 [chloroplast] + 0.370525 prot_Q9M903 [chloroplast] => [GP1001] PA(18:1(9Z)_18:2(9Z,12Z)) [chloroplastMembrane]
   Genes: ATBla_1_1G28340 and ATBla_1_1G58040 and ATBla_1_3G29550 and At1g27695 and At3g06960

35. transport of tryptophan
   L-Tryptophan [chloroplast] => L-Tryptophan [cytosol] + Melatonin biosynthesis ex-/import constraint [chloroplast]

36. transport of 5-methoxytryptamine
   5-Methoxytryptamine [cytosol] + Melatonin biosynthesis ex-/import constraint [chloroplast] => 5-Methoxytryptamine [chloroplast]

37. transport of serotonin
   Serotonin [cytosol] + Melatonin biosynthesis ex-/import constraint [chloroplast] => Serotonin [chloroplast]

38. Transport of primary fluorescent chlorophyll catabolite to rest of the cell
   Primary fluorescent chlorophyll catabolite [chloroplast] => Primary fluorescent chlorophyll catabolite [cytosol]

39. Choline transporter
   Choline [cytosol] => Choline [chloroplast]
   Note: 10.1006/MBEN.2000.0158

40. Transport of dCMP from rest of the cell
   dCMP [cytosol] => dCMP [chloroplast]
   Note: Cytidine synthesis occurs in the cytosol exclusively, but the reactions downstream are identified in chloroplast

41. Transport of Deoxycytidine from rest of the cell
   Deoxycytidine [cytosol] => Deoxycytidine [chloroplast]
   Note: Cytidine synthesis occurs in the cytosol exclusively, but the reactions downstream are identified in chloroplast

42. Transport of Decanoic acid to rest of the cell
   Decanoic acid [chloroplast] => Decanoic acid [cytosol]
   Note: Evidence for enzymes producing is there, but furhter fate is unclear

43. Transport of Dodecanoic acid to rest of the cell
   Dodecanoic acid [chloroplast] => Dodecanoic acid [cytosol]
   Note: Evidence for enzymes producing is there, but furhter fate is unclear

44. Transport of ent-Isokaurene to rest of the cell
   ent-Isokaurene [chloroplast] => ent-Isokaurene [cytosol]
   Note: Diterpene synthesized in chloroplasts, but further pathway's sub-cellular localization unknown 10.1016/j.febslet.2011.09.038

45. Transport of ent-kaurene to rest of the cell
   ent-Kaurene [chloroplast] => ent-Kaurene [cytosol]

46. transport of melatonin
   Melatonin [chloroplast] => Melatonin [cytosol] + Melatonin precursor export pseudo metabolite [chloroplast]

47. Transport of alpha,alpha-Trehalose to rest of the cell
   alpha,alpha-Trehalose [chloroplast] => alpha,alpha-Trehalose [cytosol]

48. Ammonia transporter
   Ammonia [cytosol] => Ammonia [chloroplast]

49. Transport of Octanoic acid to rest of the cell
   Octanoic acid [chloroplast] => Octanoic acid [cytosol]
   Note: Evidence for enzymes producing is there, but furhter fate is unclear

50. 2-Oxoglutaramate transporter
   2-Oxoglutaramate [cytosol] => 2-Oxoglutaramate [chloroplast]

51. 2-Oxosuccinamate transporter
   2-Oxosuccinamate [cytosol] => 2-Oxosuccinamate [chloroplast]

52. p-ABA transporter, precursor for THF production
   4-Aminobenzoate; p-ABA [chloroplast] => 4-Aminobenzoate; p-ABA [cytosol] + THF biosynthesis ex-/import constraint [chloroplast]
   Note: 10.1111/j.1399-3054.2006.00587.x

53. Tr_THF
   5,6,7,8-Tetrahydrofolate [cytosol] + THF biosynthesis ex-/import constraint [chloroplast] => 5,6,7,8-Tetrahydrofolate [chloroplast]
   Note: 10.1111/j.1399-3054.2006.00587.x

54. Tr_THF (reversible)
   5,6,7,8-Tetrahydrofolate [chloroplast] => 5,6,7,8-Tetrahydrofolate [cytosol] + THF biosynthesis ex-/import constraint [chloroplast]
   Note: 10.1111/j.1399-3054.2006.00587.x

55. Transport of 9beta-Pimara-7,15-diene to rest of the cell
   9beta-Pimara-7,15-diene [chloroplast] => 9beta-Pimara-7,15-diene [cytosol]
   Note: precursor for oryzallexins, but further pathway's sub-cellular localization unknown doi.org/10.1111/j.1365-313x.2010.04408.x

56. Transport of Putrescine to rest of the cell
   Putrescine [chloroplast] => Putrescine [cytosol]
   Note: Necessary based on enzymes producing/consuming putrescine

57. riboflavin transporter
   Riboflavin [chloroplast] => Riboflavin [cytosol]
   Note: Riboflavin produced in chloroplasts and metabolized in plastid, cytosol, mitochondrion according to Sandoval et al 2008 ( 10.1074/jbc.M803416200 )

58. Transport of Sandaracopimaradiene to rest of the cell
   (+)-Sandaracopimaradiene [chloroplast] => (+)-Sandaracopimaradiene [cytosol]
   Note: precursor for oryzallexins, but further pathway's sub-cellular localization unknown dx.doi.org/10.1104/pp.111.187518

59. Sucrose transporter
   Sucrose [cytosol] + 7.93429 prot_Q0WWW9 [chloroplast] => Sucrose [chloroplast]
   Genes: At5g59250

60. trans-zeatin riboside transporter, precursor for zeatin/cytokininin production
   trans-Zeatin riboside [chloroplast] => trans-Zeatin riboside [cytosol]

61. Transport of Tetradecanoic acid to rest of the cell
   Tetradecanoic acid [chloroplast] => Tetradecanoic acid [cytosol]
   Note: Evidence for enzymes producing is there, but furhter fate is unclear

62. Transport of alpha-Tocopherol to rest of the cell
   alpha-Tocopherol [chloroplast] => alpha-Tocopherol [cytosol]

63. Xanthoxin transporter, precursor for ABA production
   Xanthoxin [chloroplast] => Xanthoxin [cytosol]
   Note: 10.1073/pnas.2502160122

64. t_CLT
   gamma-L-Glutamyl-L-cysteine [chloroplast] => gamma-L-Glutamyl-L-cysteine [cytosol]

65. t_MEX
   Maltose [chloroplast] => Maltose [cytosol]

66. t_XPT_E4P
   Orthophosphate [chloroplast] + D-Erythrose 4-phosphate [cytosol] => Orthophosphate [cytosol] + Erythrose 4-phosphate [chloroplast]

67. t_XPT_R5P
   Orthophosphate [chloroplast] + D-Ribulose 5-phosphate [cytosol] => Orthophosphate [cytosol] + Ribulose 5-phosphate [chloroplast]

68. t_XPT_X5P
   Orthophosphate [chloroplast] + D-Xylulose 5-phosphate [cytosol] => Orthophosphate [cytosol] + Xylulose 5-phosphate [chloroplast]

69. t_pGlcT
   Glucose [chloroplast] => Glucose [cytosol]

70. AC diffusion
   Acetate [cytosol] => Acetate [chloroplast]

71. AC diffusion (reversible)
   Acetate [chloroplast] => Acetate [cytosol]

72. Brittle1 protein transporter
   Adenosine 5-monophosphate [chloroplast] => Adenosine 5-monophosphate [cytosol]

73. NAD transporter (reversible)
   Adenosine 5-monophosphate [cytosol] + NAD+ [chloroplast] => Adenosine 5-monophosphate [chloroplast] + NAD+ [cytosol]

74. NAD transporter
   Adenosine 5-monophosphate [chloroplast] + NAD+ [cytosol] => Adenosine 5-monophosphate [cytosol] + NAD+ [chloroplast]

75. Brittle1 protein transporter
   Adenosine 5-diphosphate [chloroplast] => Adenosine 5-diphosphate [cytosol]

76. NAD transporter (reversible)
   Adenosine 5-diphosphate [cytosol] + NAD+ [chloroplast] => Adenosine 5-diphosphate [chloroplast] + NAD+ [cytosol]

77. NAD transporter
   Adenosine 5-diphosphate [chloroplast] + NAD+ [cytosol] => Adenosine 5-diphosphate [cytosol] + NAD+ [chloroplast]

78. t_NTT (reversible)
   Adenosine 5-triphosphate [chloroplast] + Adenosine 5-diphosphate [cytosol] => Adenosine 5-triphosphate [cytosol] + Adenosine 5-diphosphate [chloroplast]

79. Nucleotide transporter
   Adenosine 5-triphosphate [cytosol] + Adenosine 5-diphosphate [chloroplast] + Orthophosphate [chloroplast] => Adenosine 5-triphosphate [chloroplast] + Adenosine 5-diphosphate [cytosol] + Orthophosphate [cytosol]

80. Brittle1 protein transporter
   Adenosine 5-triphosphate [chloroplast] => Adenosine 5-triphosphate [cytosol]

81. Import Pi
   3 H2O, water [cytosol] + 3 Adenosine 5-triphosphate [cytosol] => 3 Adenosine 5-diphosphate [cytosol] + 2 Orthophosphate [cytosol] + Orthophosphate [chloroplast] + 3 H+, proton [chloroplast]

82. transport, PC (reversible)
   H+, proton [chloroplast] => H+, proton [cytosol]

83. transport, PC
   H+, proton [cytosol] => H+, proton [chloroplast]

84. Tr_Pyr_H_hc (reversible)
   Pyruvate [chloroplast] + H+, proton [chloroplast] => Pyruvate [cytosol] + H+, proton [cytosol]

85. Tr_Pyr_H_hc
   Pyruvate [cytosol] + H+, proton [cytosol] => Pyruvate [chloroplast] + H+, proton [chloroplast]

86. Tr_Pyr_Mal_hc
   Pyruvate [chloroplast] + Malate [cytosol] => Pyruvate [cytosol] + Malate [chloroplast]

87. Tr_Pyr_Mal_hc (reversible)
   Pyruvate [cytosol] + Malate [chloroplast] => Pyruvate [chloroplast] + Malate [cytosol]

88. t_DiT2
   Glutamate [chloroplast] + Malate [cytosol] => Glutamate [cytosol] + Malate [chloroplast]

89. Glu importer
   Glutamate [cytosol] => Glutamate [chloroplast]

90. t_DiT1
   alpha-Ketoglutarate, 2-Oxoglutarate [cytosol] + Malate [chloroplast] => alpha-Ketoglutarate, 2-Oxoglutarate [chloroplast] + Malate [cytosol]

91. t_DiT1b
   Oxaloacetate [cytosol] + Malate [chloroplast] => Oxaloacetate [chloroplast] + Malate [cytosol]

92. transport, Uracil
   H+, proton [cytosol] + Pyrimidine (precursor) ex-/import pseudo metabolite [chloroplast] + Uracil [cytosol] + 14.4557 prot_G01235 [chloroplast] => H+, proton [chloroplast] + Uracil [chloroplast]
   Genes: ATBla_1_5G12450

93. t_NTT
   Adenosine 5-triphosphate [cytosol] + Adenosine 5-diphosphate [chloroplast] => Adenosine 5-triphosphate [chloroplast] + Adenosine 5-diphosphate [cytosol]

94. transport, CMP
   Cytidine 5-monophosphate [chloroplast] => Cytidine 5-monophosphate [cytosol]

95. transport, CMP (reversible)
   Cytidine 5-monophosphate [cytosol] => Cytidine 5-monophosphate [chloroplast]

96. CO2 diffusion
   CO2, carbon dioxide [cytosol] => CO2, carbon dioxide [chloroplast]

97. CO2 diffusion (reversible)
   CO2, carbon dioxide [chloroplast] => CO2, carbon dioxide [cytosol]

98. transport, CTP
   Cytidine triphosphate [cytosol] => Cytidine triphosphate [chloroplast]

99. transport, CTP (reversible)
   Cytidine triphosphate [chloroplast] => Cytidine triphosphate [cytosol]

100. transport, CAs
   N-Carbamoyl-L-aspartate [chloroplast] => N-Carbamoyl-L-aspartate [cytosol] + Pyrimidine (precursor) ex-/import pseudo metabolite [chloroplast]

101. transport, CAs (reversible)
   N-Carbamoyl-L-aspartate [cytosol] + Pyrimidine (precursor) ex-/import pseudo metabolite [chloroplast] => N-Carbamoyl-L-aspartate [chloroplast]

102. transport, dAD
   (R)-N6-dihydrolipoyl-L-lysyl-(protein) [cytosol] => (R)-N6-dihydrolipoyl-L-lysyl-(protein) [chloroplast]

103. transport, dAD (reversible)
   (R)-N6-dihydrolipoyl-L-lysyl-(protein) [chloroplast] => (R)-N6-dihydrolipoyl-L-lysyl-(protein) [cytosol]

104. transport, GDP
   Guanosine diphosphate [cytosol] => Guanosine diphosphate [chloroplast]

105. transport, GDP (reversible)
   Guanosine diphosphate [chloroplast] => Guanosine diphosphate [cytosol]

106. transport, PC
   [GP0101] PC(16:0/18:2(9Z,12Z)) [cytosol] => [GP0101] PC(16:0/18:2(9Z,12Z)) [outerChloroplastEnvelopeMembrane]

107. transport, PC (reversible)
   [GP0101] PC(16:0/18:2(9Z,12Z)) [outerChloroplastEnvelopeMembrane] => [GP0101] PC(16:0/18:2(9Z,12Z)) [cytosol]

108. transport, PC
   [GP0101] PC(18:1(9Z)_18:2(9Z,12Z)) [cytosol] => [GP0101] PC(18:1(9Z)_18:2(9Z,12Z)) [outerChloroplastEnvelopeMembrane]

109. transport, PC (reversible)
   [GP0101] PC(18:1(9Z)_18:2(9Z,12Z)) [outerChloroplastEnvelopeMembrane] => [GP0101] PC(18:1(9Z)_18:2(9Z,12Z)) [cytosol]

110. transport, PC
   [GP0101] PC(18:2(9Z,12Z)/18:2(9Z,12Z)) [cytosol] => [GP0101] PC(18:2(9Z,12Z)/18:2(9Z,12Z)) [outerChloroplastEnvelopeMembrane]

111. transport, PC (reversible)
   [GP0101] PC(18:2(9Z,12Z)/18:2(9Z,12Z)) [outerChloroplastEnvelopeMembrane] => [GP0101] PC(18:2(9Z,12Z)/18:2(9Z,12Z)) [cytosol]

112. transport, GTP
   Guanosine triphosphate [cytosol] => Guanosine triphosphate [chloroplast]

113. transport, GTP (reversible)
   Guanosine triphosphate [chloroplast] => Guanosine triphosphate [cytosol]

114. H2O diffusion
   H2O, water [cytosol] => H2O, water [chloroplast]

115. H2O diffusion (reversible)
   H2O, water [chloroplast] => H2O, water [cytosol]

116. H2S diffusion
   Hydrosulfide [cytosol] => Hydrosulfide [chloroplast]

117. H2S diffusion (reversible)
   Hydrosulfide [chloroplast] => Hydrosulfide [cytosol]

118. transport, MOB
   3-Methyl-2-oxobutanoate [chloroplast] => 3-Methyl-2-oxobutanoate [cytosol]

119. transport, MOB (reversible)
   3-Methyl-2-oxobutanoate [cytosol] => 3-Methyl-2-oxobutanoate [chloroplast]

120. transport, NAR
   Nicotinic acid ribonucleotide [chloroplast] => Nicotinic acid ribonucleotide [cytosol]

121. transport, NAR (reversible)
   Nicotinic acid ribonucleotide [cytosol] => Nicotinic acid ribonucleotide [chloroplast]

122. O2 diffusion
   O2, oxygen [cytosol] => O2, oxygen [chloroplast]

123. O2 diffusion (reversible)
   O2, oxygen [chloroplast] => O2, oxygen [cytosol]

124. transport, OPDA
   [FA0201] FA 18:4;O [(15Z)-12-Oxophyto-10,15-dienoate] [chloroplastMembrane] => [FA0201] FA 18:4;O [(15Z)-12-Oxophyto-10,15-dienoate] [cytosol]

125. transport, OPDA (reversible)
   [FA0201] FA 18:4;O [(15Z)-12-Oxophyto-10,15-dienoate] [cytosol] => [FA0201] FA 18:4;O [(15Z)-12-Oxophyto-10,15-dienoate] [chloroplastMembrane]

126. transport, SA
   Shikimate [chloroplast] => Shikimate [cytosol]

127. transport, SA (reversible)
   Shikimate [cytosol] => Shikimate [chloroplast]

128. SO4 diffusion
   Sulfate [cytosol] => Sulfate [chloroplast]

129. SO4 diffusion (reversible)
   Sulfate [chloroplast] => Sulfate [cytosol]

130. Diffusion of selenate (analogously to SO4)
   Selenate [cytosol] => Selenate [chloroplast]

131. Diffusion of selenate (analogously to SO4) (reversible)
   Selenate [chloroplast] => Selenate [cytosol]

132. TP/Pi translocator
   Orthophosphate [cytosol] + 3-Phosphoglycerate [chloroplast] => Orthophosphate [chloroplast] + 3-Phosphoglycerate [cytosol]

133. TP/Pi translocator (reversible)
   Orthophosphate [chloroplast] + 3-Phosphoglycerate [cytosol] => Orthophosphate [cytosol] + 3-Phosphoglycerate [chloroplast]

134. t TPT DAP
   Orthophosphate [cytosol] + glycerone phosphate [chloroplast] + 3-Phosphoglycerate [cytosol] => Orthophosphate [chloroplast] + Dihydroxyacetone phosphate [cytosol] + 3-Phosphoglycerate [chloroplast]

135. TP/Pi translocator (reversible)
   Orthophosphate [chloroplast] + Dihydroxyacetone phosphate [cytosol] => Orthophosphate [cytosol] + glycerone phosphate [chloroplast]

136. TP/Pi translocator
   Orthophosphate [cytosol] + glycerone phosphate [chloroplast] => Orthophosphate [chloroplast] + Dihydroxyacetone phosphate [cytosol]

137. t TPT G3P
   Orthophosphate [cytosol] + Glyceraldehyde 3-phosphate [chloroplast] + 3-Phosphoglycerate [cytosol] => Orthophosphate [chloroplast] + Glyceraldehyde 3-phosphate [cytosol] + 3-Phosphoglycerate [chloroplast]

138. TP/Pi translocator (reversible)
   Orthophosphate [chloroplast] + Glyceraldehyde 3-phosphate [cytosol] => Orthophosphate [cytosol] + Glyceraldehyde 3-phosphate [chloroplast]

139. TP/Pi translocator
   Orthophosphate [cytosol] + Glyceraldehyde 3-phosphate [chloroplast] => Orthophosphate [chloroplast] + Glyceraldehyde 3-phosphate [cytosol]

140. adomet / adohcy exchange
   Adenosylhomocysteine [cytosol] + S-Adenosylmethionine [chloroplast] => Adenosylhomocysteine [chloroplast] + S-Adenosylmethionine [cytosol]
   Note: see doi.org/10.1104/pp.106.086975 , doi.org/10.3389/fpls.2021.643403

141. adomet / adohcy exchange (reversible)
   Adenosylhomocysteine [chloroplast] + S-Adenosylmethionine [cytosol] => Adenosylhomocysteine [cytosol] + S-Adenosylmethionine [chloroplast]
   Note: see doi.org/10.1104/pp.106.086975 , doi.org/10.3389/fpls.2021.643403

142. transport, beta-GG
   3-beta-D-Galactosyl-sn-glycerol [chloroplast] => 3-beta-D-Galactosyl-sn-glycerol [cytosol]

143. transport, beta-GG (reversible)
   3-beta-D-Galactosyl-sn-glycerol [cytosol] => 3-beta-D-Galactosyl-sn-glycerol [chloroplast]

144. transport, tRNA
   tRNA(Glu) [cytosol] => tRNA(Glu) [chloroplast]

145. transport, tRNA (reversible)
   tRNA(Glu) [chloroplast] => tRNA(Glu) [cytosol]

146. glycolate transporter
   Glycolate [chloroplast] => Glycolate [cytosol] + photorespiration exchange constraint [chloroplast]

147. glycolate transporter (reversible)
   Glycolate [cytosol] + photorespiration exchange constraint [chloroplast] => Glycolate [chloroplast]

148. glycerate transporter (reversible)
   D-glycerate [cytosol] + photorespiration exchange constraint [chloroplast] + 0.44804 prot_standard [chloroplast] => Glycerate [chloroplast]

149. glycerate transporter
   Glycerate [chloroplast] + 0.44804 prot_standard [chloroplast] => D-glycerate [cytosol] + photorespiration exchange constraint [chloroplast]

150. t_PPT
   Orthophosphate [chloroplast] + Phosphoenolpyruvate [cytosol] => Orthophosphate [cytosol] + Phosphoenolpyruvate [chloroplast]

151. t_PPT (reversible)
   Orthophosphate [cytosol] + Phosphoenolpyruvate [chloroplast] => Orthophosphate [chloroplast] + Phosphoenolpyruvate [cytosol]

Genes: ATBla_1_1G49570, ATBla_1_3G52700, ATBla_1_1G28340, ATBla_1_1G58040, ATBla_1_3G29550, At1g27695, At3g06960, ATBla_1_5G12450, At5g59250